# Biosynthesis of cofactors - Rhodospirillum centenum (part 2 of 2)
KEGG pathway rce01240
Organism: Rhodospirillum centenum (Prokaryotes > Bacteria > Alphaproteobacteria > Rhodospirillum)
Projected from a reference pathway through KEGG orthologs, so not all of it need apply to this organism.

## Ubiquinone biosynthesis, prokaryotes, chorismate (+ polyprenyl-PP) => ubiquinol (module M00117, partly present)
2) 4-Hydroxybenzoate + all-trans-Polyprenyl diphosphate => 4-Hydroxy-3-polyprenylbenzoate. all-trans-Polyprenyl diphosphate + 4-Hydroxybenzoate <=> 4-Hydroxy-3-polyprenylbenzoate + Diphosphate (R05000, EC 2.5.1.39). Catalysed by 4-hydroxybenzoate polyprenyltransferase: ubiA (RC1_3625).
3) 4-Hydroxy-3-polyprenylbenzoate => 2-Polyprenylphenol. 2-Polyprenylphenol + CO2 <=> 4-Hydroxy-3-polyprenylbenzoate (R04985, EC 4.1.1.98). Catalysed by 4-hydroxy-3-polyprenylbenzoate decarboxylase: ubiD (RC1_3622); flavin prenyltransferase: ubiX (RC1_1856).
4) 2-Polyprenylphenol => 2-Polyprenyl-6-hydroxyphenol. Reaction R08768. No gene is listed for this step.
5) 2-Polyprenyl-6-hydroxyphenol => 2-Polyprenyl-6-methoxyphenol. 2-Polyprenyl-6-hydroxyphenol + S-Adenosyl-L-methionine <=> 2-Polyprenyl-6-methoxyphenol + S-Adenosyl-L-homocysteine (R08769, EC 2.1.1.222). Catalysed by 2-polyprenyl-6-hydroxyphenyl methylase / 3-demethylubiquinone-9 3-methyltransferase: ubiG (RC1_2647).
6) 2-Polyprenyl-6-methoxyphenol => 2-Methoxy-6-all-trans-polyprenyl-1,4-benzoquinol. 2-Polyprenyl-6-methoxyphenol + Oxygen <=> 2-Methoxy-6-all-trans-polyprenyl-1,4-benzoquinol + H2O (R12658, EC 1.14.13.-). Catalysed by 2-octaprenyl-6-methoxyphenol hydroxylase: ubiH (RC1_2782).
7) 2-Methoxy-6-all-trans-polyprenyl-1,4-benzoquinol => 5-Methoxy-2-methyl-3-(all-trans-polyprenyl)benzene-1,4-diol. S-Adenosyl-L-methionine + 2-Methoxy-6-all-trans-polyprenyl-1,4-benzoquinol <=> S-Adenosyl-L-homocysteine + 5-Methoxy-2-methyl-3-(all-trans-polyprenyl)benzene-1,4-diol (R09737, EC 2.1.1.201). Catalysed by demethylmenaquinone methyltransferase / 2-methoxy-6-polyprenyl-1,4-benzoquinol methylase: ubiE (RC1_3268).
8) 5-Methoxy-2-methyl-3-(all-trans-polyprenyl)benzene-1,4-diol => 3-Demethylubiquinol. 5-Methoxy-2-methyl-3-(all-trans-polyprenyl)benzene-1,4-diol + Reduced acceptor + Oxygen <=> 3-Demethylubiquinol + Acceptor + H2O (R12067, EC 1.14.99.60). Catalysed by 3-demethoxyubiquinol 3-hydroxylase: RC1_2970, RC1_4119.
9) 3-Demethylubiquinol => Ubiquinol. S-Adenosyl-L-methionine + 3-Demethylubiquinol <=> S-Adenosyl-L-homocysteine + Ubiquinol (R12657, EC 2.1.1.64). Catalysed by 2-polyprenyl-6-hydroxyphenyl methylase / 3-demethylubiquinone-9 3-methyltransferase: ubiG.

## Ubiquinone biosynthesis, O2-independent, prokaryotes, chorismate (+ polyprenyl-PP) => ubiquinol (module M00989, partly present)
1) Chorismate <=> 4-Hydroxybenzoate. Reaction R01302. No gene is listed for this step.
2) 4-Hydroxybenzoate + all-trans-Polyprenyl diphosphate => 4-Hydroxy-3-polyprenylbenzoate. Reaction R05000 (ubiA), as in step 2 of module M00117.
3) 4-Hydroxy-3-polyprenylbenzoate => 2-Polyprenylphenol. Reaction R04985 (ubiD, ubiX), as in step 3 of module M00117.
4) 2-Polyprenylphenol => 2-Polyprenyl-6-hydroxyphenol. 2-Polyprenylphenol + Prephenate + Acceptor <=> 2-Polyprenyl-6-hydroxyphenol + Phenylpyruvate + CO2 + Reduced acceptor (R13439, EC 1.97.1.15). Catalysed by 2-(all-trans-polyprenyl)phenol 6-hydroxylase (prephenate) UbiU: RC1_0935; 2-(all-trans-polyprenyl)phenol 6-hydroxylase (prephenate) UbiV: RC1_0934.
5) 2-Polyprenyl-6-hydroxyphenol => 2-Polyprenyl-6-methoxyphenol. Reaction R08769 (ubiG), as in step 5 of module M00117.
6) 2-Polyprenyl-6-methoxyphenol => 2-Methoxy-6-all-trans-polyprenyl-1,4-benzoquinol. 2-Polyprenyl-6-methoxyphenol + Prephenate + Acceptor <=> 2-Methoxy-6-all-trans-polyprenyl-1,4-benzoquinol + Phenylpyruvate + CO2 + Reduced acceptor (R13440, EC 1.97.1.15). Catalysed by 2-(all-trans-polyprenyl)phenol 6-hydroxylase (prephenate) UbiU: RC1_0935; 2-(all-trans-polyprenyl)phenol 6-hydroxylase (prephenate) UbiV: RC1_0934.
7) 2-Methoxy-6-all-trans-polyprenyl-1,4-benzoquinol => 5-Methoxy-2-methyl-3-(all-trans-polyprenyl)benzene-1,4-diol. Reaction R09737 (ubiE), as in step 7 of module M00117.
8) 5-Methoxy-2-methyl-3-(all-trans-polyprenyl)benzene-1,4-diol => 3-Demethylubiquinol. 5-Methoxy-2-methyl-3-(all-trans-polyprenyl)benzene-1,4-diol + Prephenate + Acceptor <=> 3-Demethylubiquinol + Phenylpyruvate + CO2 + Reduced acceptor (R13441, EC 1.97.1.15). Catalysed by 2-(all-trans-polyprenyl)phenol 6-hydroxylase (prephenate) UbiU: RC1_0935; 2-(all-trans-polyprenyl)phenol 6-hydroxylase (prephenate) UbiV: RC1_0934.
9) 3-Demethylubiquinol => Ubiquinol. Reaction R12657 (ubiG), as in step 9 of module M00117.

## De novo pyrimidine biosynthesis, glutamine (+ PRPP) => UMP (module M00051, partly present)
1) L-Glutamine => Carbamoyl phosphate. 2 ATP + L-Glutamine + HCO3- + H2O <=> 2 ADP + Orthophosphate + L-Glutamate + Carbamoyl phosphate (R00575, EC 6.3.5.5). Catalysed by carbamoyl-phosphate synthase large subunit: carB (RC1_2014); carbamoyl-phosphate synthase small subunit: carA (RC1_2010).
2) Carbamoyl phosphate => N-Carbamoyl-L-aspartate. Carbamoyl phosphate + L-Aspartate <=> Orthophosphate + N-Carbamoyl-L-aspartate (R01397, EC 2.1.3.2). Catalysed by aspartate carbamoyltransferase catalytic subunit: pyrB (RC1_1524).
3) N-Carbamoyl-L-aspartate => (S)-Dihydroorotate. (S)-Dihydroorotate + H2O <=> N-Carbamoyl-L-aspartate (R01993, EC 3.5.2.3). Catalysed by dihydroorotase: pyrC' (RC1_1525), pyrC (RC1_3573).
4) (S)-Dihydroorotate => Orotate. (S)-Dihydroorotate + Quinone <=> Orotate + Hydroquinone (R01868, EC 1.3.5.2). Catalysed by dihydroorotate dehydrogenase: pyrD (RC1_2863).
5) Orotate + 5-Phospho-alpha-D-ribose 1-diphosphate => Orotidine 5'-phosphate. Orotidine 5'-phosphate + Diphosphate <=> Orotate + 5-Phospho-alpha-D-ribose 1-diphosphate (R01870, EC 2.4.2.10). Catalysed by orotate phosphoribosyltransferase: RC1_2690, pyrE (RC1_3572).
6) Orotidine 5'-phosphate => UMP. Orotidine 5'-phosphate <=> UMP + CO2 (R00965, EC 4.1.1.23). Catalysed by orotidine-5'-phosphate decarboxylase: pyrF (RC1_3094).

## Siroheme biosynthesis, glutamyl-tRNA => siroheme (module M00846, partly present)
1) L-Glutamyl-tRNA(Glu) => (S)-4-Amino-5-oxopentanoate. Reaction R04109. No gene is listed for this step.
2) (S)-4-Amino-5-oxopentanoate => 5-Aminolevulinate. Reaction R02272. No gene is listed for this step.
3) 5-Aminolevulinate => Porphobilinogen. Reaction R00036 (hemB), as in step 4 of module M00121.
4) Porphobilinogen => Hydroxymethylbilane. Reaction R00084 (hemC), as in step 5 of module M00121.
5) Hydroxymethylbilane => Uroporphyrinogen III. Reaction R03165 (hemD), as in step 6 of module M00121.
6) Uroporphyrinogen III => Precorrin 2. 2 S-Adenosyl-L-methionine + Uroporphyrinogen III <=> 2 S-Adenosyl-L-homocysteine + Precorrin 2 (R03194, EC 2.1.1.107). Catalysed by uroporphyrin-III C-methyltransferase / precorrin-2 dehydrogenase / sirohydrochlorin ferrochelatase: cysG (RC1_2177).
7) Precorrin 2 => Sirohydrochlorin. Precorrin 2 + NAD+ <=> Sirohydrochlorin + NADH + H+ (R03947, EC 1.3.1.76). Catalysed by uroporphyrin-III C-methyltransferase / precorrin-2 dehydrogenase / sirohydrochlorin ferrochelatase: cysG.
8) Sirohydrochlorin => Siroheme. Siroheme + 2 H+ <=> Fe2+ + Sirohydrochlorin (R02864, EC 4.99.1.4). Catalysed by uroporphyrin-III C-methyltransferase / precorrin-2 dehydrogenase / sirohydrochlorin ferrochelatase: cysG.

## NAD biosynthesis, tryptophan => quinolinate => NAD (module M00912, partly present)
1) L-Tryptophan => L-Formylkynurenine. L-Tryptophan + Oxygen <=> L-Formylkynurenine (R00678, EC 1.13.11.11). Catalysed by tryptophan 2,3-dioxygenase: RC1_2780.
2) L-Formylkynurenine => L-Kynurenine. L-Formylkynurenine + H2O <=> Formate + L-Kynurenine (R01959, EC 3.5.1.9). Catalysed by arylformamidase: RC1_2776.
3) L-Kynurenine => 3-Hydroxy-L-kynurenine. Reaction R01960. No gene is listed for this step.
4) 3-Hydroxy-L-kynurenine => 3-Hydroxyanthranilate. 3-Hydroxy-L-kynurenine + H2O <=> 3-Hydroxyanthranilate + L-Alanine (R02668, EC 3.7.1.3). Catalysed by kynureninase: kynU (RC1_2772).
5) 3-Hydroxyanthranilate => 2-Amino-3-carboxymuconate semialdehyde. Reaction R02665. No gene is listed for this step.
6) 2-Amino-3-carboxymuconate semialdehyde => Quinolinate. Quinolinate + H2O <=> 2-Amino-3-carboxymuconate semialdehyde (R04293). Non-enzymatic.
7) Quinolinate => Nicotinate D-ribonucleotide. Reaction R03348 (nadC), as in step 3 of module M00115.
8) Nicotinate D-ribonucleotide => Deamino-NAD+. Reaction R03005 (nadD), as in step 4 of module M00115.
9) Deamino-NAD+ => NAD+. Reaction R00189 (nadE), as in step 5 of module M00115.

## Thiamine biosynthesis, prokaryotes, AIR (+ DXP/glycine) => TMP/TPP (module M00895, partly present)
1) Sulfur-carrier protein => Adenylyl-[sulfur-carrier protein]. Reaction R07459. No gene is listed for this step.
2) Adenylyl-[sulfur-carrier protein] => Thiocarboxy-[sulfur-carrier protein]. Reaction R07461. No gene is listed for this step.
3) New starting compound: Glycine => Iminoglycine. Glycine + Oxygen <=> Iminoglycine + Hydrogen peroxide (R07463, EC 1.4.3.19). Catalysed by glycine oxidase: thiO (RC1_3102).
4) 1-Deoxy-D-xylulose 5-phosphate + Iminoglycine + Thiocarboxy-[sulfur-carrier protein] => 2-[(2R,5Z)-2-Carboxy-4-methylthiazol-5(2H)-ylidene]ethyl phosphate. 1-Deoxy-D-xylulose 5-phosphate + Iminoglycine + Thiocarboxy-[sulfur-carrier protein] <=> 2-[(2R,5Z)-2-Carboxy-4-methylthiazol-5(2H)-ylidene]ethyl phosphate + Sulfur-carrier protein + 2 H2O (R10247, EC 2.8.1.10). Catalysed by thiazole synthase: thiG (RC1_3100).
5) 2-[(2R,5Z)-2-Carboxy-4-methylthiazol-5(2H)-ylidene]ethyl phosphate => 2-(2-Carboxy-4-methylthiazol-5-yl)ethyl phosphate. Reaction R09977. No gene is listed for this step.
6) New starting compound: Aminoimidazole ribotide => 4-Amino-2-methyl-5-(phosphooxymethyl)pyrimidine. Aminoimidazole ribotide + S-Adenosyl-L-methionine <=> 4-Amino-2-methyl-5-(phosphooxymethyl)pyrimidine + 5'-Deoxyadenosine + L-Methionine + Formate + CO (R03472, EC 4.1.99.17). Catalysed by phosphomethylpyrimidine synthase: thiC (RC1_3970).
7) 4-Amino-2-methyl-5-(phosphooxymethyl)pyrimidine => 4-Amino-5-hydroxymethyl-2-methylpyrimidine diphosphate. ATP + 4-Amino-2-methyl-5-(phosphooxymethyl)pyrimidine <=> ADP + 4-Amino-5-hydroxymethyl-2-methylpyrimidine diphosphate (R04509, EC 2.7.4.7). Catalysed by hydroxymethylpyrimidine/phosphomethylpyrimidine kinase: thiD (RC1_1793).
8) 4-Amino-5-hydroxymethyl-2-methylpyrimidine diphosphate + 2-(2-Carboxy-4-methylthiazol-5-yl)ethyl phosphate => Thiamin monophosphate. 4-Amino-5-hydroxymethyl-2-methylpyrimidine diphosphate + 2-(2-Carboxy-4-methylthiazol-5-yl)ethyl phosphate <=> Thiamin monophosphate + Diphosphate + CO2 (R10712, EC 2.5.1.3). Catalysed by thiamine-phosphate pyrophosphorylase: thiE (RC1_1824).
9) Thiamin monophosphate => Thiamin diphosphate. ATP + Thiamin monophosphate <=> ADP + Thiamin diphosphate (R00617, EC 2.7.4.16). Catalysed by thiamine-monophosphate kinase: thiL (RC1_1335).

## Pyridoxal phosphate biosynthesis, erythrose-4P => pyridoxal-P (module M00124, partly present)
1) D-Erythrose 4-phosphate <=> 4-Phospho-D-erythronate. Reaction R01825. No gene is listed for this step.
2) 4-Phospho-D-erythronate <=> 2-Oxo-3-hydroxy-4-phosphobutanoate. Reaction R04210. No gene is listed for this step.
3) 2-Oxo-3-hydroxy-4-phosphobutanoate <=> O-Phospho-4-hydroxy-L-threonine. O-Phospho-4-hydroxy-L-threonine + 2-Oxoglutarate <=> 2-Oxo-3-hydroxy-4-phosphobutanoate + L-Glutamate (R05085, EC 2.6.1.52). Catalysed by phosphoserine aminotransferase: serC (RC1_1788).
4) O-Phospho-4-hydroxy-L-threonine => 2-Amino-3-oxo-4-phosphonooxybutyrate. O-Phospho-4-hydroxy-L-threonine + NAD+ <=> 2-Amino-3-oxo-4-phosphonooxybutyrate + NADH + H+ (R05681, EC 1.1.1.262). Catalysed by 4-hydroxythreonine-4-phosphate dehydrogenase: pdxA (RC1_1562).
5) 2-Amino-3-oxo-4-phosphonooxybutyrate => 3-Amino-2-oxopropyl phosphate. 2-Amino-3-oxo-4-phosphonooxybutyrate <=> 3-Amino-2-oxopropyl phosphate + CO2 (R07406, EC 1.1.1.262). Catalysed by 4-hydroxythreonine-4-phosphate dehydrogenase: pdxA.
6) 3-Amino-2-oxopropyl phosphate => Pyridoxine phosphate. 3-Amino-2-oxopropyl phosphate + 1-Deoxy-D-xylulose 5-phosphate <=> Pyridoxine phosphate + Orthophosphate + 2 H2O (R05838, EC 2.6.99.2). Catalysed by pyridoxine 5-phosphate synthase: pdxJ (RC1_1497).
7) Pyridoxine phosphate => Pyridoxal phosphate. Pyridoxine phosphate + Oxygen <=> Hydrogen peroxide + Pyridoxal phosphate (R00278, EC 1.4.3.5). Catalysed by pyridoxamine 5'-phosphate oxidase: pdxH (RC1_0584).

## C1-unit interconversion, prokaryotes (module M00140, partly present)
1) Tetrahydrofolate => 5,10-Methylenetetrahydrofolate. 5,10-Methylenetetrahydrofolate + Glycine + H2O <=> Tetrahydrofolate + L-Serine (R00945, EC 2.1.2.1). Catalysed by glycine hydroxymethyltransferase: glyA (RC1_1342).
2) 5,10-Methylenetetrahydrofolate <=> 5,10-Methenyltetrahydrofolate. 5,10-Methylenetetrahydrofolate + NADP+ <=> 5,10-Methenyltetrahydrofolate + NADPH (R01220, EC 1.5.1.5). Catalysed by methylenetetrahydrofolate dehydrogenase (NADP+) / methenyltetrahydrofolate cyclohydrolase: folD (RC1_2876).
3) 5,10-Methenyltetrahydrofolate <=> 10-Formyltetrahydrofolate. 5,10-Methenyltetrahydrofolate + H2O <=> 10-Formyltetrahydrofolate + H+ (R01655, EC 3.5.4.9). Catalysed by methylenetetrahydrofolate dehydrogenase (NADP+) / methenyltetrahydrofolate cyclohydrolase: folD.
4) 10-Formyltetrahydrofolate => Tetrahydrofolate. Reaction R00943. No gene is listed for this step.

## Further reactions
Hydrogenobyrinate a,c diamide => Cob(II)yrinate a,c diamide. Hydrogenobyrinate a,c diamide + Cobalt ion + ATP + H2O <=> Cob(II)yrinate a,c diamide + Orthophosphate + ADP + H+ (R05227, EC 6.6.1.2). Catalysed by cobaltochelatase CobS: RC1_3077; cobaltochelatase CobT: RC1_3074.
Demethylmenaquinol => Menaquinol. Demethylmenaquinol + S-Adenosyl-L-methionine <=> Menaquinol + S-Adenosyl-L-homocysteine (R09736, EC 2.1.1.163). Catalysed by demethylmenaquinone methyltransferase / 2-methoxy-6-polyprenyl-1,4-benzoquinol methylase: ubiE.
Coproporphyrin III => Fe-coproporphyrin III. Fe-coproporphyrin III + 2 H+ <=> Coproporphyrin III + Fe2+ (R11329, EC 4.99.1.9). Catalysed by protoporphyrin/coproporphyrin ferrochelatase: hemH.
Glycine => 5-Aminolevulinate. Succinyl-CoA + Glycine <=> 5-Aminolevulinate + CoA + CO2 (R00830, EC 2.3.1.37). Catalysed by 5-aminolevulinate synthase: hemA (RC1_0996), hemA (RC1_2103).
D-Glucose 1-phosphate => UDP-glucose. UTP + D-Glucose 1-phosphate <=> Diphosphate + UDP-glucose (R00289, EC 2.7.7.9). Catalysed by UTP--glucose-1-phosphate uridylyltransferase: galU (RC1_1699).
UDP-glucose => UDP-glucuronate. UDP-glucose + H2O + 2 NAD+ <=> UDP-glucuronate + 2 NADH + 2 H+ (R00286, EC 1.1.1.22). Catalysed by UDPglucose 6-dehydrogenase: rkpK (RC1_1698).
L-Gulonate => L-Gulono-1,4-lactone. L-Gulono-1,4-lactone + H2O <=> L-Gulonate (R02933, EC 3.1.1.17). Catalysed by gluconolactonase: gnl (RC1_3591).
Pimeloyl-[acyl-carrier protein] => 8-Amino-7-oxononanoate. Pimeloyl-[acyl-carrier protein] + L-Alanine <=> 8-Amino-7-oxononanoate + Acyl-carrier protein + CO2 (R10124, EC 2.3.1.47). Catalysed by 8-amino-7-oxononanoate synthase: bioF (RC1_0748).
Pimeloyl-CoA => 8-Amino-7-oxononanoate. Pimeloyl-CoA + L-Alanine <=> 8-Amino-7-oxononanoate + CoA + CO2 (R03210, EC 2.3.1.47). Catalysed by 8-amino-7-oxononanoate synthase: bioF.
3-Aminopropanal => beta-Alanine. 3-Aminopropanal + NAD+ + H2O <=> beta-Alanine + NADH + H+ (R00904, EC 1.2.1.3). Catalysed by aldehyde dehydrogenase (NAD+): betB (RC1_1358).
Chorismate => 4-Amino-4-deoxychorismate. Chorismate + L-Glutamine <=> 4-Amino-4-deoxychorismate + L-Glutamate (R01716, EC 2.6.1.85). Catalysed by para-aminobenzoate synthetase component I: pabB (RC1_0571).
Phylloquinone => Phylloquinol. Phylloquinone + NADH + H+ <=> Phylloquinol + NAD+ (R03816, EC 1.6.5.2). Catalysed by NAD(P)H dehydrogenase (quinone): wrbA (RC1_1936).
Heme => Heme O. Heme + H2O + trans,trans-Farnesyl diphosphate <=> Heme O + Diphosphate (R07411, EC 2.5.1.141). Catalysed by heme o synthase: ctaB (RC1_3632).
Heme O => Heme A. Heme O + H2O + 2 Acceptor <=> Heme A + 2 Reduced acceptor (R07412, EC 1.17.99.9). Catalysed by heme a synthase: RC1_2704.
GTP => 7,8-Dihydroneopterin 3'-triphosphate. GTP + H2O <=> 7,8-Dihydroneopterin 3'-triphosphate + Formate (R00424, EC 3.5.4.16). Catalysed by GTP cyclohydrolase IA: folE.
4-Methyl-5-(2-phosphooxyethyl)thiazole + 4-Amino-5-hydroxymethyl-2-methylpyrimidine diphosphate => Thiamin monophosphate. 4-Amino-5-hydroxymethyl-2-methylpyrimidine diphosphate + 4-Methyl-5-(2-phosphooxyethyl)thiazole <=> Diphosphate + Thiamin monophosphate (R03223, EC 2.5.1.3). Catalysed by thiamine-phosphate pyrophosphorylase: thiE.
Menaquinone => Menaquinol. Menaquinone + H+ + NADH <=> Menaquinol + NAD+ (R02964, EC 1.6.5.2). Catalysed by NAD(P)H dehydrogenase (quinone): wrbA.
NAD+ => NADP+. ATP + NAD+ <=> ADP + NADP+ (R00104, EC 2.7.1.23). Catalysed by NAD+ kinase: RC1_1763.
Dihydrofolate <=> Folate. Dihydrofolate + NAD+ <=> Folate + NADH + H+ (R02235, EC 1.5.1.3). Catalysed by dihydrofolate reductase: folA.
Folate => Tetrahydrofolate. Tetrahydrofolate + 2 NAD+ <=> Folate + 2 NADH + 2 H+ (R00937, EC 1.5.1.3). Catalysed by dihydrofolate reductase: folA.
Tetrahydrofolate <=> THF-L-glutamate. ATP + Tetrahydrofolate + L-Glutamate <=> ADP + Orthophosphate + THF-L-glutamate (R00942, EC 6.3.2.17). Catalysed by dihydrofolate synthase / folylpolyglutamate synthase: folC.
Folate => Tetrahydrofolate. Tetrahydrofolate + 2 NADP+ <=> Folate + 2 NADPH + 2 H+ (R00940, EC 1.5.1.3). Catalysed by dihydrofolate reductase: folA.
Dihydrofolate <=> Folate. Dihydrofolate + NADP+ <=> Folate + NADPH + H+ (R02236, EC 1.5.1.3). Catalysed by dihydrofolate reductase: folA.
UDP-glucuronate <=> UDP-D-galacturonate (R01385, EC 5.1.3.6). Catalysed by UDP-glucuronate 4-epimerase: RC1_0233.
Thiamine => 5-(2-Hydroxyethyl)-4-methylthiazole + 4-Amino-5-hydroxymethyl-2-methylpyrimidine. Thiamine + H2O <=> 4-Amino-5-hydroxymethyl-2-methylpyrimidine + 5-(2-Hydroxyethyl)-4-methylthiazole + H+ (R02133, EC 3.5.99.2). Catalysed by thiaminase (transcriptional activator TenA): RC1_1613.
4-Amino-5-hydroxymethyl-2-methylpyrimidine => 4-Amino-2-methyl-5-(phosphooxymethyl)pyrimidine. ATP + 4-Amino-5-hydroxymethyl-2-methylpyrimidine <=> ADP + 4-Amino-2-methyl-5-(phosphooxymethyl)pyrimidine (R03471, EC 2.7.1.49). Catalysed by hydroxymethylpyrimidine/phosphomethylpyrimidine kinase: thiD.
Enzyme N6-(dihydrolipoyl)lysine <=> Enzyme N6-(lipoyl)lysine. Enzyme N6-(dihydrolipoyl)lysine + NAD+ <=> Enzyme N6-(lipoyl)lysine + NADH + H+ (R07618, EC 1.8.1.4). Catalysed by dihydrolipoyl dehydrogenase: pdhD (RC1_0122), lpdA (RC1_2259).
Pyridoxal <=> Pyridoxal phosphate. ATP + Pyridoxal <=> ADP + Pyridoxal phosphate (R00174, EC 2.7.1.35). Catalysed by pyridoxine kinase: pdxY (RC1_3931).
L-Methionine => S-Adenosyl-L-methionine. Orthophosphate + Diphosphate + S-Adenosyl-L-methionine <=> ATP + L-Methionine + H2O (R00177, EC 2.5.1.6). Catalysed by S-adenosylmethionine synthetase: metK (RC1_2972).
Nicotinamide => Nicotinate. Nicotinamide + H2O <=> Nicotinate + Ammonia (R01268, EC 3.5.1.19). Catalysed by nicotinamidase/pyrazinamidase: pncA (RC1_1683).
Nicotinate => Nicotinate D-ribonucleotide. Nicotinate D-ribonucleotide + Diphosphate + ADP + Orthophosphate <=> Nicotinate + 5-Phospho-alpha-D-ribose 1-diphosphate + ATP + H2O + H+ (R01724, EC 6.3.4.21). Catalysed by nicotinate phosphoribosyltransferase: RC1_0964.
Cob(I)alamin => Cobamide coenzyme. ATP + Cob(I)alamin <=> Triphosphate + Cobamide coenzyme (R01492, EC 2.5.1.17). Catalysed by cob(I)alamin adenosyltransferase: RC1_0324, RC1_4111.
Pyridoxine <=> Pyridoxine phosphate. ATP + Pyridoxine <=> ADP + Pyridoxine phosphate (R01909, EC 2.7.1.35). Catalysed by pyridoxine kinase: pdxY.
3-(4-Hydroxyphenyl)pyruvate => Homogentisate. 3-(4-Hydroxyphenyl)pyruvate + Oxygen <=> Homogentisate + CO2 (R02521, EC 1.13.11.27). Catalysed by 4-hydroxyphenylpyruvate dioxygenase: hppD (RC1_3343).
L-Cysteine => [Enzyme]-S-sulfanylcysteine. [Enzyme]-cysteine + L-Cysteine <=> [Enzyme]-S-sulfanylcysteine + L-Alanine (R07460, EC 2.8.1.7). Catalysed by cysteine desulfurase: nifS (RC1_0478), nifS (RC1_1616).
Reduced FMN => Dimethylbenzimidazole. Reduced FMN + Oxygen <=> Dimethylbenzimidazole + D-Erythrose 4-phosphate + H2O (R09083, EC 1.13.11.79). Catalysed by 5,6-dimethylbenzimidazole synthase: bluB (RC1_3717).
7,8-Dihydrobiopterin => Tetrahydrobiopterin. Tetrahydrobiopterin + NADP+ <=> 7,8-Dihydrobiopterin + NADPH + H+ (R11765, EC 1.5.1.3). Catalysed by dihydrofolate reductase: folA.
THF-polyglutamate <=> THF-polyglutamate. ATP + THF-polyglutamate(n) + L-Glutamate <=> ADP + Orthophosphate + THF-polyglutamate(n+1) (R04241, EC 6.3.2.17). Catalysed by dihydrofolate synthase / folylpolyglutamate synthase: folC.

## Other genes on the map
RC1_0936: conserved hypothetical protein [K24843]

## Modules complete in this genome
Tetrahydrofolate biosynthesis, GTP => THF (M00126)
Adenine ribonucleotide biosynthesis, IMP => ADP,ATP (M00049)
Pyrimidine ribonucleotide biosynthesis, UMP => UDP/UTP,CDP/CTP (M00052)
NAD biosynthesis, aspartate => quinolinate => NAD (M00115)
Glutathione biosynthesis, glutamate => glutathione (M00118)
Pantothenate biosynthesis, valine/L-aspartate => pantothenate (M00119)
Coenzyme A biosynthesis, pantothenate => CoA (M00120)
Cobalamin biosynthesis, cobyrinate a,c-diamide => cobalamin (M00122)
Lipoic acid biosynthesis, plants and bacteria, octanoyl-ACP => dihydrolipoyl-E2/H (M00881)
Molybdenum cofactor biosynthesis, GTP => molybdenum cofactor (M00880)
